One subsystem of maranas_iVS941_2.sbml3 (dengxiao01/model_contorl), a genome-scale metabolic model of Methanosarcina acetivorans C2A: 4 reactions.
The model file names no subsystems; reactions are grouped by the subsystem or pathway that their identifiers have in BiGG, VMH, KEGG or MetaCyc, so a group may be only a fragment of its pathway.

reaction | equation | compartment | EC | gene rule | PMID
mnxr190734c3 | acetyl-CoA + (3S)-3,6-diaminohexanoate -> N-epsilon-acetyl-beta-lysine + CoA | cytoplasm | - | - | -
mnxr96039c3 | 4-phospho-L-aspartate + H(+) + NADPH -> L-aspartate 4-semialdehyde + NADP(+) + phosphate | cytoplasm | 1.2.1.11 | - | -
mnxr125801c3 | pyruvate + L-aspartate 4-semialdehyde -> H(+) + (S)-2,3-dihydrodipicolinate + 2 H2O | cytoplasm | 4.2.1.52, 4.3.3.7 | - | -
mnxr134418c3 | H(+) + NADPH + (S)-2,3-dihydrodipicolinate -> (S)-2,3,4,5-tetrahydrodipicolinate + NADP(+) | cytoplasm | 1.17.1.8, 1.3.1.26 | - | -

Subsystem: Threonine and Lysine Metabolism